Pathway: Fatty acid degradation - Pseudonocardia sp. DSM 110487
KEGG pathway psds00071
Organism: Pseudonocardia sp. DSM 110487 (Prokaryotes > Bacteria > Actinomycetota > Pseudonocardia)
Projected from a reference pathway through KEGG orthologs, so not all of it need apply to this organism.
Only part of this genome's gene assignments is listed here.
Class: Metabolism > Lipid metabolism

## beta-Oxidation (module M00087, complete in this genome)
(1) Palmitoyl-CoA => trans-Hexadec-2-enoyl-CoA. Palmitoyl-CoA + FAD <=> trans-Hexadec-2-enoyl-CoA + FADH2 (R01279, EC 1.3.3.6, 1.3.8.7, 1.3.8.8). Catalysed by acyl-CoA oxidase: K1T35_45890; acyl-CoA dehydrogenase: K1T35_18710, K1T35_20240, K1T35_20405, K1T35_23775, K1T35_44650; long-chain-acyl-CoA dehydrogenase: K1T35_14055, K1T35_36085.
(2) trans-Hexadec-2-enoyl-CoA <=> (S)-3-Hydroxyhexadecanoyl-CoA. (S)-3-Hydroxyhexadecanoyl-CoA <=> trans-Hexadec-2-enoyl-CoA + H2O (R04738, EC 4.2.1.17). Catalysed by enoyl-CoA hydratase: K1T35_40390, K1T35_43910; 3-hydroxyacyl-CoA dehydrogenase / enoyl-CoA hydratase / 3-hydroxybutyryl-CoA epimerase: K1T35_03595.
(3) (S)-3-Hydroxyhexadecanoyl-CoA <=> 3-Oxopalmitoyl-CoA. (S)-3-Hydroxyhexadecanoyl-CoA + NAD+ <=> 3-Oxopalmitoyl-CoA + NADH + H+ (R04737, EC 1.1.1.35). Catalysed by 3-hydroxyacyl-CoA dehydrogenase / enoyl-CoA hydratase / 3-hydroxybutyryl-CoA epimerase: K1T35_03595.
(4) 3-Oxopalmitoyl-CoA <=> Tetradecanoyl-CoA + Acetyl-CoA. Tetradecanoyl-CoA + Acetyl-CoA <=> CoA + 3-Oxopalmitoyl-CoA (R03991, EC 2.3.1.16). Catalysed by acetyl-CoA acyltransferase: K1T35_06320, K1T35_19720, K1T35_36065, K1T35_37165.
(5) Tetradecanoyl-CoA => trans-Tetradec-2-enoyl-CoA. Tetradecanoyl-CoA + FAD <=> trans-Tetradec-2-enoyl-CoA + FADH2 (R03990, EC 1.3.3.6, 1.3.8.7, 1.3.8.8). Catalysed by acyl-CoA oxidase: K1T35_45890; acyl-CoA dehydrogenase: K1T35_18710, K1T35_20240, K1T35_20405, K1T35_23775, K1T35_44650; long-chain-acyl-CoA dehydrogenase: K1T35_14055, K1T35_36085.
(6) trans-Tetradec-2-enoyl-CoA <=> (S)-3-Hydroxytetradecanoyl-CoA. (S)-3-Hydroxytetradecanoyl-CoA <=> trans-Tetradec-2-enoyl-CoA + H2O (R04740, EC 4.2.1.17). Catalysed by enoyl-CoA hydratase: K1T35_40390, K1T35_43910; 3-hydroxyacyl-CoA dehydrogenase / enoyl-CoA hydratase / 3-hydroxybutyryl-CoA epimerase: K1T35_03595.
(7) (S)-3-Hydroxytetradecanoyl-CoA <=> 3-Oxotetradecanoyl-CoA. (S)-3-Hydroxytetradecanoyl-CoA + NAD+ <=> 3-Oxotetradecanoyl-CoA + NADH (R04739, EC 1.1.1.35). Catalysed by 3-hydroxyacyl-CoA dehydrogenase / enoyl-CoA hydratase / 3-hydroxybutyryl-CoA epimerase: K1T35_03595.
(8) 3-Oxotetradecanoyl-CoA <=> Lauroyl-CoA + Acetyl-CoA. Lauroyl-CoA + Acetyl-CoA <=> CoA + 3-Oxotetradecanoyl-CoA (R03858, EC 2.3.1.16). Catalysed by acetyl-CoA acyltransferase: K1T35_06320, K1T35_19720, K1T35_36065, K1T35_37165.
(9) Lauroyl-CoA => 2-trans-Dodecenoyl-CoA. Lauroyl-CoA + FAD <=> 2-trans-Dodecenoyl-CoA + FADH2 (R03857, EC 1.3.3.6, 1.3.8.7, 1.3.8.8). Catalysed by acyl-CoA oxidase: K1T35_45890; acyl-CoA dehydrogenase: K1T35_18710, K1T35_20240, K1T35_20405, K1T35_23775, K1T35_44650; long-chain-acyl-CoA dehydrogenase: K1T35_14055, K1T35_36085.
(10) 2-trans-Dodecenoyl-CoA <=> (S)-3-Hydroxydodecanoyl-CoA. (S)-3-Hydroxydodecanoyl-CoA <=> 2-trans-Dodecenoyl-CoA + H2O (R04170, EC 4.2.1.17). Catalysed by enoyl-CoA hydratase: K1T35_40390, K1T35_43910; 3-hydroxyacyl-CoA dehydrogenase / enoyl-CoA hydratase / 3-hydroxybutyryl-CoA epimerase: K1T35_03595.
(11) (S)-3-Hydroxydodecanoyl-CoA <=> 3-Oxododecanoyl-CoA. (S)-3-Hydroxydodecanoyl-CoA + NAD+ <=> 3-Oxododecanoyl-CoA + NADH + H+ (R04741, EC 1.1.1.35). Catalysed by 3-hydroxyacyl-CoA dehydrogenase / enoyl-CoA hydratase / 3-hydroxybutyryl-CoA epimerase: K1T35_03595.
(12) 3-Oxododecanoyl-CoA <=> Decanoyl-CoA + Acetyl-CoA. Decanoyl-CoA + Acetyl-CoA <=> CoA + 3-Oxododecanoyl-CoA (R04742, EC 2.3.1.16). Catalysed by acetyl-CoA acyltransferase: K1T35_06320, K1T35_19720, K1T35_36065, K1T35_37165.
(13) Decanoyl-CoA => trans-Dec-2-enoyl-CoA. Decanoyl-CoA + FAD <=> trans-Dec-2-enoyl-CoA + FADH2 (R04754, EC 1.3.3.6, 1.3.8.7, 1.3.8.8). Catalysed by acyl-CoA oxidase: K1T35_45890; acyl-CoA dehydrogenase: K1T35_18710, K1T35_20240, K1T35_20405, K1T35_23775, K1T35_44650; long-chain-acyl-CoA dehydrogenase: K1T35_14055, K1T35_36085.
(14) trans-Dec-2-enoyl-CoA <=> (S)-Hydroxydecanoyl-CoA. (S)-Hydroxydecanoyl-CoA <=> trans-Dec-2-enoyl-CoA + H2O (R04744, EC 4.2.1.17). Catalysed by enoyl-CoA hydratase: K1T35_40390, K1T35_43910; 3-hydroxyacyl-CoA dehydrogenase / enoyl-CoA hydratase / 3-hydroxybutyryl-CoA epimerase: K1T35_03595.
(15) (S)-Hydroxydecanoyl-CoA <=> 3-Oxodecanoyl-CoA. Reaction R04743.
(16) 3-Oxodecanoyl-CoA <=> Octanoyl-CoA + Acetyl-CoA. Octanoyl-CoA + Acetyl-CoA <=> CoA + 3-Oxodecanoyl-CoA (R03778, EC 2.3.1.16). Catalysed by acetyl-CoA acyltransferase: K1T35_06320, K1T35_19720, K1T35_36065, K1T35_37165.
(17) Octanoyl-CoA => trans-Oct-2-enoyl-CoA. Octanoyl-CoA + FAD <=> trans-Oct-2-enoyl-CoA + FADH2 (R03777, EC 1.3.3.6, 1.3.8.7, 1.3.8.8). Catalysed by acyl-CoA oxidase: K1T35_45890; acyl-CoA dehydrogenase: K1T35_18710, K1T35_20240, K1T35_20405, K1T35_23775, K1T35_44650; long-chain-acyl-CoA dehydrogenase: K1T35_14055, K1T35_36085.
(18) trans-Oct-2-enoyl-CoA <=> (S)-3-Hydroxyoctanoyl-CoA. (S)-3-Hydroxyoctanoyl-CoA <=> trans-Oct-2-enoyl-CoA + H2O (R04746, EC 4.2.1.17). Catalysed by enoyl-CoA hydratase: K1T35_40390, K1T35_43910; 3-hydroxyacyl-CoA dehydrogenase / enoyl-CoA hydratase / 3-hydroxybutyryl-CoA epimerase: K1T35_03595.
(19) (S)-3-Hydroxyoctanoyl-CoA <=> 3-Oxooctanoyl-CoA. (S)-3-Hydroxyoctanoyl-CoA + NAD+ <=> 3-Oxooctanoyl-CoA + NADH + H+ (R04745, EC 1.1.1.35). Catalysed by 3-hydroxyacyl-CoA dehydrogenase / enoyl-CoA hydratase / 3-hydroxybutyryl-CoA epimerase: K1T35_03595.
(20) 3-Oxooctanoyl-CoA <=> Hexanoyl-CoA + Acetyl-CoA. Hexanoyl-CoA + Acetyl-CoA <=> CoA + 3-Oxooctanoyl-CoA (R04747, EC 2.3.1.16). Catalysed by acetyl-CoA acyltransferase: K1T35_06320, K1T35_19720, K1T35_36065, K1T35_37165.
(21) Hexanoyl-CoA => trans-Hex-2-enoyl-CoA. Hexanoyl-CoA + FAD <=> trans-Hex-2-enoyl-CoA + FADH2 (R04751, EC 1.3.3.6, 1.3.8.7, 1.3.8.8). Catalysed by acyl-CoA oxidase: K1T35_45890; acyl-CoA dehydrogenase: K1T35_18710, K1T35_20240, K1T35_20405, K1T35_23775, K1T35_44650; long-chain-acyl-CoA dehydrogenase: K1T35_14055, K1T35_36085.
(22) trans-Hex-2-enoyl-CoA <=> (S)-Hydroxyhexanoyl-CoA. (S)-Hydroxyhexanoyl-CoA <=> trans-Hex-2-enoyl-CoA + H2O (R04749, EC 4.2.1.17). Catalysed by enoyl-CoA hydratase: K1T35_40390, K1T35_43910; 3-hydroxyacyl-CoA dehydrogenase / enoyl-CoA hydratase / 3-hydroxybutyryl-CoA epimerase: K1T35_03595.
(23) (S)-Hydroxyhexanoyl-CoA <=> 3-Oxohexanoyl-CoA. (S)-Hydroxyhexanoyl-CoA + NAD+ <=> 3-Oxohexanoyl-CoA + NADH + H+ (R04748, EC 1.1.1.35). Catalysed by 3-hydroxyacyl-CoA dehydrogenase / enoyl-CoA hydratase / 3-hydroxybutyryl-CoA epimerase: K1T35_03595.
(24) 3-Oxohexanoyl-CoA <=> Butanoyl-CoA + Acetyl-CoA. Acetyl-CoA + Butanoyl-CoA <=> CoA + 3-Oxohexanoyl-CoA (R01177, EC 2.3.1.16, 2.3.1.9). Catalysed by acetyl-CoA C-acetyltransferase: K1T35_03590, K1T35_04845, K1T35_06360, K1T35_17825, K1T35_40620, K1T35_45755, K1T35_45880; acetyl-CoA acyltransferase: K1T35_06320, K1T35_19720, K1T35_36065, K1T35_37165.
(25) Butanoyl-CoA => Crotonoyl-CoA. Butanoyl-CoA + FAD <=> FADH2 + Crotonoyl-CoA (R01175, EC 1.3.3.6, 1.3.8.7). Catalysed by acyl-CoA oxidase: K1T35_45890; acyl-CoA dehydrogenase: K1T35_18710, K1T35_20240, K1T35_20405, K1T35_23775, K1T35_44650.
(26) Crotonoyl-CoA <=> (S)-3-Hydroxybutanoyl-CoA. (S)-3-Hydroxybutanoyl-CoA <=> Crotonoyl-CoA + H2O (R03026, EC 4.2.1.17). Catalysed by enoyl-CoA hydratase: K1T35_40390, K1T35_43910; 3-hydroxyacyl-CoA dehydrogenase / enoyl-CoA hydratase / 3-hydroxybutyryl-CoA epimerase: K1T35_03595.
(27) (S)-3-Hydroxybutanoyl-CoA <=> Acetoacetyl-CoA. (S)-3-Hydroxybutanoyl-CoA + NAD+ <=> Acetoacetyl-CoA + NADH + H+ (R01975, EC 1.1.1.35). Catalysed by 3-hydroxyacyl-CoA dehydrogenase / enoyl-CoA hydratase / 3-hydroxybutyryl-CoA epimerase: K1T35_03595.
(28) Acetoacetyl-CoA <=> Acetyl-CoA. 2 Acetyl-CoA <=> CoA + Acetoacetyl-CoA (R00238, EC 2.3.1.16, 2.3.1.9). Catalysed by acetyl-CoA C-acetyltransferase: K1T35_03590, K1T35_04845, K1T35_06360, K1T35_17825, K1T35_40620, K1T35_45755, K1T35_45880; acetyl-CoA acyltransferase: K1T35_06320, K1T35_19720, K1T35_36065, K1T35_37165.

## Further reactions
  Hexadecanoic acid <=> Palmitoyl-CoA. ATP + Hexadecanoic acid + CoA <=> AMP + Palmitoyl-CoA + Diphosphate (R01280, EC 6.2.1.3). Catalysed by long-chain-fatty-acid---CoA ligase: K1T35_06380, K1T35_30475, K1T35_36100, K1T35_43385, K1T35_43610, K1T35_44370.
  (S)-3-Hydroxybutanoyl-CoA <=> (R)-3-Hydroxybutanoyl-CoA (R03276, EC 5.1.2.3). Catalysed by 3-hydroxyacyl-CoA dehydrogenase / enoyl-CoA hydratase / 3-hydroxybutyryl-CoA epimerase: K1T35_03595.
  Primary alcohol <=> Aldehyde. Primary alcohol + NAD+ <=> Aldehyde + NADH + H+ (R00623, EC 1.1.1.1). Catalysed by alcohol dehydrogenase: K1T35_25990; S-(hydroxymethyl)glutathione dehydrogenase / alcohol dehydrogenase: K1T35_02840; alcohol dehydrogenase, propanol-preferring: K1T35_05010, K1T35_18620.
  Aldehyde <=> Fatty acid. Aldehyde + NAD+ + H2O <=> Fatty acid + NADH + H+ (R00631, EC 1.2.1.3). Catalysed by aldehyde dehydrogenase (NAD+): K1T35_06420, K1T35_18665, K1T35_21495, K1T35_28455, K1T35_28860, K1T35_34905, K1T35_35380, K1T35_42310.
  Fatty acid => alpha-Hydroxy fatty acid. [Reduced NADPH---hemoprotein reductase] + Fatty acid + Oxygen <=> alpha-Hydroxy fatty acid + [Oxidized NADPH---hemoprotein reductase] + H2O (R04121, EC 1.14.14.1). Catalysed by cytochrome P450 / NADPH-cytochrome P450 reductase: K1T35_09350, K1T35_27250.
  Oxidized rubredoxin => Reduced rubredoxin. 2 Reduced rubredoxin + NAD+ + H+ <=> 2 Oxidized rubredoxin + NADH (R02000, EC 1.18.1.3). Catalysed by 3-phenylpropionate/trans-cinnamate dioxygenase ferredoxin reductase component: K1T35_07105, K1T35_18845, K1T35_26255, K1T35_28375, K1T35_34400, K1T35_38750.

## Modules complete in this genome
  beta-Oxidation, acyl-CoA synthesis (M00086)
  beta-Oxidation (M00087)
